One subsystem of Path2Models BMID000000141798, a genome-scale metabolic model of Colwellia psychrerythraea (strain 34H / ATCC BAA-681): 3 reactions and 8 genes.
The model assigns no subsystems; reactions are grouped by the KEGG pathway of their KEGG reaction, so a group may be only a fragment of its pathway. Arrows are two-way because the pipeline did not curate directions.

1. ATP:D-glucose 6-phosphotransferase, EC 2.7.1.1, 2.7.1.2
   H(+) + beta-D-glucose 6-phosphate(2-) + ADP <-> ATP + D-glucopyranose  (intracellular)
   Genes: CPS_0247 or CPS_0976 or CPS_0982 or CPS_2390 or CPS_3710

2. FMNH2:NAD+ oxidoreductase, EC 1.5.1.-, 1.5.1.29, 1.5.1.39, 1.5.1.41, 1.5.1.42
   2 H(+) + NADH(2-) + flavin mononucleotide <-> FMNH2 + NAD(+)  (intracellular)
   Genes: CPS_0178

3. FMNH2:NADP+ oxidoreductase, EC 1.5.1.-, 1.5.1.29, 1.5.1.38, 1.5.1.39
   2 H(+) + flavin mononucleotide + NADPH <-> FMNH2 + NADP(+)  (intracellular)
   Genes: CPS_0178 or MetaCyc_GI48_178_MONOMER or MetaCyc_GI48_1243_MONOMER

Genes: CPS_0247, CPS_0976, CPS_0982, CPS_2390, CPS_3710, CPS_0178, MetaCyc_GI48_178_MONOMER, MetaCyc_GI48_1243_MONOMER

Subsystem: Butirosin and neomycin biosynthesis